AGORA2 Bacteroides nov ERR2221405: Ubiquinone and other terpenoid-quinone biosynthesis
Organism: Bacteroides nov ERR2221405
20 reactions and 6 genes.

reaction | equation | compartment | EC | gene rule | PMID
S-adenosylmethione:2-demthylmenaquinone methyltransferase (menaquinone 8) | 2-Demethylmenaquinone 8 + S-Adenosyl-L-methionine → S-Adenosyl-L-homocysteine + H+ + Menaquinone 8 | cytosol | - | ERR2221405.contigs.RAST.CDS.284 | -
2-heptaprenyl-1,4-naphthoquinone methyltransferase (EC 2.1.1.163) | S-Adenosyl-L-methionine + Demethylphylloquinone ⇌ S-Adenosyl-L-homocysteine + H+ + phylloquinone | cytosol | 2.1.1.- | ERR2221405.contigs.RAST.CDS.284 | -
Chorismate pyruvate lyase | chorismate → 4-hydroxybenzoate + Pyruvate | cytosol | 4.1.3.40 | - | -
Hydroxybenzoate octaprenyltransferase | 4-hydroxybenzoate + all-trans-Octaprenyl diphosphate → 3-Octaprenyl-4-hydroxybenzoate + Diphosphate | cytosol | 2.5.1.39 | - | -
Octaprenyl-hydroxybenzoate decarboxylase | 3-Octaprenyl-4-hydroxybenzoate + H+ → 2-Octaprenylphenol + CO2 | cytosol | 4.1.1.- | - | -
2-Octaprenylphenol hydroxylase (anaerobic) | 2-Octaprenylphenol + 2 ATP + 3 H2O + NAD+ → 2-Octaprenyl-6-hydroxyphenol + 2 ADP + 3 H+ + NADH + 2 phosphate | cytosol | - | - | -
2-octaprenyl-6-hydroxyphenol methylase | 2-Octaprenyl-6-hydroxyphenol + S-Adenosyl-L-methionine → 2-Octaprenyl-6-methoxyphenol + S-Adenosyl-L-homocysteine + H+ | cytosol | 2.1.1.222, 2.1.1.64 | - | -
2-octaprenyl-6-methoxyphenol hydroxylase (anaerobic) | 2-Octaprenyl-6-methoxyphenol + 2 ATP + 3 H2O + NAD+ → 2-Octaprenyl-6-methoxy-1,4-benzoquinol + 2 ADP + 3 H+ + NADH + 2 phosphate | cytosol | 1.14.13.- | - | -
2-Octaprenyl-6-methoxy-benzoquinol methylase | 2-Octaprenyl-6-methoxy-1,4-benzoquinol + S-Adenosyl-L-methionine → 2-Octaprenyl-3-methyl-6-methoxy- 1,4-benzoquinol + S-Adenosyl-L-homocysteine + H+ | cytosol | 2.1.1.201 | - | -
2-Octaprenyl-3-methyl-6-methoxy-1,4-benzoquinol hydroxylase (anaerobic) | 2-Octaprenyl-3-methyl-6-methoxy- 1,4-benzoquinol + 2 ATP + 3 H2O + NAD+ → 2-Octaprenyl-3-methyl-5-hydroxy-6-methoxy-1,4-benzoquinol + 2 ADP + 3 H+ + NADH + 2 phosphate | cytosol | 1.14.13.- | - | -
3-Dimethylubiquinonol 3-methyltransferase | 2-Octaprenyl-3-methyl-5-hydroxy-6-methoxy-1,4-benzoquinol + S-Adenosyl-L-methionine → S-Adenosyl-L-homocysteine + H+ + Ubiquinol-8 | cytosol | 2.1.1.64 | - | -
isochorismate synthase | chorismate ⇌ Isochorismate | cytosol | 5.4.99.6 | ERR2221405.contigs.RAST.CDS.3540 or ERR2221405.contigs.RAST.CDS.3540 | -
2-succinyl-5-enolpyruvyl-6-hydroxy-3-cyclohexene-1-carboxylic-acid synthase | 2-Oxoglutarate + H+ + Isochorismate → 2-Succinyl-5-enolpyruvyl-6-hydroxy-3-cyclohexene-1-carboxylate + CO2 | cytosol | 2.2.1.9 | ERR2221405.contigs.RAST.CDS.3539 | -
2-succinyl-6-hydroxy-2,4-cyclohexadiene-1-carboxylate synthase | 2-Succinyl-5-enolpyruvyl-6-hydroxy-3-cyclohexene-1-carboxylate → 2-Succinyl-6-hydroxy-2,4-cyclohexadiene-1-carboxylate + Pyruvate | cytosol | 4.2.99.20 | - | -
O-succinylbenzoate-CoA synthase | 2-Succinyl-6-hydroxy-2,4-cyclohexadiene-1-carboxylate → H2O + o-Succinylbenzoate | cytosol | 4.2.1.- | ERR2221405.contigs.RAST.CDS.3537 | -
o-succinylbenzoate-CoA ligase | ATP + CoA + o-Succinylbenzoate → AMP + Diphosphate + O-Succinylbenzoyl-CoA | cytosol | 6.2.1.26 | ERR2221405.contigs.RAST.CDS.3536 | -
1,4-dihydroxy-2-naphthoyl-CoA synthase | H+ + O-Succinylbenzoyl-CoA → 1,4-Dihydroxy-2-naphthoyl-CoA + H2O | cytosol | - | ERR2221405.contigs.RAST.CDS.3538 | -
naphthoate synthase | O-Succinylbenzoyl-CoA → CoA + 1,4-Dihydroxy-2-naphthoate | cytosol | 4.1.3.36 | ERR2221405.contigs.RAST.CDS.3538 | -
1,4-dihydroxy-2-naphthoate octaprenyltransferase | 1,4-Dihydroxy-2-naphthoate + H+ + all-trans-Octaprenyl diphosphate → 2-Demethylmenaquinol 8 + CO2 + Diphosphate | cytosol | 2.5.1.74 | - | -
S-adenosylmethione:2-demthylmenaquinole methyltransferase (menaquinone 8) | 2-Demethylmenaquinol 8 + S-Adenosyl-L-methionine → S-Adenosyl-L-homocysteine + H+ + Menaquinol 8 | cytosol | 2.1.1.163 | - | -